Valine, leucine and isoleucine biosynthesis in an organism or community that the file does not name
Subsystem of Model Exported from COBRA Toolbox (emilpaulitz/PCM), a genome-scale metabolic model of an organism or community that the file does not name. It holds 20 reactions and 15 genes.

1. L-threonine ammonia-lyase (2-oxobutanoate-forming) (R00996), EC 4.3.1.19
   L-Threonine → Ammonia + 2-Oxobutanoate  (chloroplast)
   Genes: ATAre_2_3G18800

2. pyruvate:2-oxobutanoate acetaldehydetransferase (decarboxylating) (R08648), EC 2.2.1.6
   Pyruvate + 2 H+, proton + 2-Oxobutanoate → CO2, carbon dioxide + (S)-2-Aceto-2-hydroxybutanoate  (chloroplast)
   Genes: ATAre_2_3G43920

3. (S)-2-Aceto-2-hydroxybutanoate:NADP+ oxidoreductase (isomerizing) (R05069), EC 1.1.1.86
   (S)-2-Aceto-2-hydroxybutanoate ⇌ (R)-3-Hydroxy-3-methyl-2-oxopentanoate  (chloroplast)
   Genes: ATAre_2_3G53560

4. (R)-2,3-Dihydroxy-3-methylpentanoate:NADP+ oxidoreductase (isomerizing) (R05068), EC 1.1.1.86
   NADP+ + (R)-2,3-Dihydroxy-3-methylpentanoate ⇌ NADPH + H+, proton + (R)-3-Hydroxy-3-methyl-2-oxopentanoate  (chloroplast)
   Genes: ATAre_2_3G53560

5. L-Isoleucine:2-oxoglutarate aminotransferase (R02199), EC 2.6.1.42
   alpha-Ketoglutarate, 2-Oxoglutarate + H+, proton + L-Isoleucine ⇌ Glutamate + (S)-3-Methyl-2-oxopentanoic acid  (chloroplast)
   Genes: ATAre_2_3G45000

6. L-Leucine:2-oxoglutarate aminotransferase (R01090), EC 2.6.1.42
   alpha-Ketoglutarate, 2-Oxoglutarate + L-Leucine ⇌ Glutamate + 4-Methyl-2-oxopentanoate  (chloroplast)
   Genes: ATAre_2_3G45000

7. L-Valine:2-oxoglutarate aminotransferase (R01214), EC 2.6.1.42
   alpha-Ketoglutarate, 2-Oxoglutarate + L-Valine ⇌ Glutamate + 3-Methyl-2-oxobutanoate  (chloroplast)
   Genes: ATAre_2_3G45000

8. acetyl-CoA:3-methyl-2-oxobutanoate C-acetyltransferase (thioester-hydrolysing, carboxymethyl-forming); (R01213), EC 2.3.3.13
   H2O, water + [FA0705] CoA 2:0 [Acetyl coenzyme A] + 3-Methyl-2-oxobutanoate → CoA + H+, proton + alpha-Isopropylmalate  (chloroplast)
   Genes: ATAre_2_1G27050 or ATAre_2_1G65880 or ATAre_2_5G29630 or ATAre_2_5G29640

9. 2-Isopropylmalate hydro-lyase (R03968), EC 4.2.1.33
   2 H+, proton + alpha-Isopropylmalate ⇌ H2O, water + 2-Isopropylmaleate  (chloroplast)
   Genes: ATAre_2_2G41940 and ATAre_2_4G20510

10. 3-Isopropylmalate hydro-lyase (R04001), EC 4.2.1.33
   2 H+, proton + (2R,3S)-3-Isopropylmalate ⇌ H2O, water + 2-Isopropylmaleate  (chloroplast)
   Genes: ATAre_2_2G41940 and ATAre_2_4G20510

11. (R)-2,3-Dihydroxy-3-methylbutanoate hydro-lyase (R04441), EC 4.2.1.9
   (R)-2,3-dihydroxy-3-methylbutanoate ⇌ H2O, water + 3-Methyl-2-oxobutanoate  (chloroplast)
   Genes: ATAre_2_3G33010

12. 2-methylmaleate hydratase; (R03898), EC 4.2.1.35
   H2O, water + 2-Methylmaleate → D-erythro-3-Methylmalate  (chloroplast)
   Note: Evidence and GPR from Uniprot or BRENDA

13. (2R,3S)-3-methylmalate:NAD+ oxidoreductase (R00994), EC 1.1.1.85
   NADH + CO2, carbon dioxide + 2 H+, proton + 2-Oxobutanoate ⇌ NAD+ + D-erythro-3-Methylmalate  (chloroplast)
   Genes: At1g31180 or At1g80560 or At5g14200

14. rxn05109 (R07399), EC 2.3.3.21
   H2O, water + Pyruvate + [FA0705] CoA 2:0 [Acetyl coenzyme A] + H+, proton → CoA + (R)-2-Methylmalate  (chloroplast)
   Note: Evidence and GPR from Uniprot or BRENDA

15. (R)-2-methylmalate hydro-lyase (2-methylmaleate-forming) (R03896), EC 4.2.1.35
   (R)-2-Methylmalate → H2O, water + 2-Methylmaleate  (chloroplast)
   Note: Evidence and GPR from Uniprot or BRENDA

16. (2R,3S)-3-isopropylmalate:NAD+ oxidoreductase (R04426), EC 1.1.1.85
   NAD+ + H+, proton + (2R,3S)-3-Isopropylmalate → NADH + (2S)-2-Isopropyl-3-oxosuccinate  (chloroplast)
   Genes: ATAre_2_1G72210

17. 2-Oxo-4-methyl-3-carboxypentanoate decarboxylation (R01652), EC 1.1.1.85
   (2S)-2-Isopropyl-3-oxosuccinate → CO2, carbon dioxide + H+, proton + 4-Methyl-2-oxopentanoate  (chloroplast)
   Genes: ATAre_2_1G72210

18. (R)-2,3-Dihydroxy-3-methylbutanoate:NADP+ oxidoreductase (isomerizing) (R04440), EC 1.1.1.86
   NADP+ + (R)-2,3-dihydroxy-3-methylbutanoate ⇌ NADPH + H+, proton + 3-Hydroxy-3-methyl-2-oxobutanoic acid  (chloroplast)
   Genes: ATAre_2_3G53560

19. AL synthase (ALS1_h), EC 2.2.1.6, 1.2.4.1
   Pyruvate + ThPP, Thiamine pyrophosphate + H+, proton → CO2, carbon dioxide + 2-(alpha-Hydroxyethyl)thiamine diphosphate  (chloroplast)
   Genes: ATAre_2_3G43920

20. (R)-2,3-Dihydroxy-3-methylpentanoate hydro-lyase (R05070), EC 4.2.1.9
   (R)-2,3-Dihydroxy-3-methylpentanoate → H2O, water + (S)-3-Methyl-2-oxopentanoic acid  (chloroplast)
   Genes: ATAre_2_3G33010

Genes: ATAre_2_3G18800, ATAre_2_3G45000, ATAre_2_1G27050, ATAre_2_1G65880, ATAre_2_5G29630, ATAre_2_5G29640, ATAre_2_1G72210, ATAre_2_2G41940, ATAre_2_4G20510, ATAre_2_3G53560, ATAre_2_3G33010, ATAre_2_3G43920, At1g31180, At1g80560, At5g14200